target_model_Cluster04_nrps (kaist-sbml/gem): Cell Envelope Biosynthesis (part 1 of 3)
Organism: an organism or community that the file does not name
228 reactions and 83 genes.

1. 3-oxoacyl-[acyl-carrier-protein] reductase (n-C4:0) (3OAR40), EC 1.1.1.100
   H+ + Acetoacetyl-ACP + NADPH <-> NADP+ + (3R)-3-Hydroxyacyl-[acyl-carrier protein]  (cytoplasm)
   Genes: SAP1_RS18925 or SAP1_RS36100 or SAP1_RS10165 or SAP1_RS31685 or SAP1_RS33310 or SAP1_RS34140 or SAP1_RS18390 or SAP1_RS31985 or SAP1_RS34650 or SAP1_RS12505 or SAP1_RS18925 or SAP1_RS36100 or SAP1_RS32025 or SAP1_RS10165 or SAP1_RS13080 or SAP1_RS33310 or SAP1_RS34140 or SAP1_RS30350 or SAP1_RS12505 or SAP1_RS33175 or SAP1_RS37075 or SAP1_RS05195 or SAP1_RS10165

2. 3-oxoacyl-[acyl-carrier-protein] synthase (n-C5:0) (3OAS50)
   H+ + Propionyl-ACP (n-C3:0ACP) + Malonyl-[acyl-carrier protein] -> acyl carrier protein + CO2 + 3-Oxopentanoyl-[acyl-carrier protein]  (cytoplasm)
   Genes: SAP1_RS14805 or SAP1_RS12450 or SAP1_RS29905 or SAP1_RS18985 or SAP1_RS15360 or SAP1_RS12025 or SAP1_RS14805 or SAP1_RS14810 or SAP1_RS18960 or SAP1_RS12450 or SAP1_RS29905 or SAP1_RS18985 or SAP1_RS12445 or SAP1_RS15360 or SAP1_RS12025 or SAP1_RS00960

3. 3-oxoacyl-[acyl-carrier-protein] reductase (n-C5:0) (3OAR50)
   H+ + 3-Oxopentanoyl-[acyl-carrier protein] + NADPH <-> (R)-3-Hydroxypentanoyl-[acyl-carrier protein] + NADP+  (cytoplasm)
   Genes: SAP1_RS18925 or SAP1_RS36100 or SAP1_RS10165 or SAP1_RS31685 or SAP1_RS33310 or SAP1_RS34140 or SAP1_RS18390 or SAP1_RS31985 or SAP1_RS34650 or SAP1_RS12505 or SAP1_RS18925 or SAP1_RS36100 or SAP1_RS32025 or SAP1_RS10165 or SAP1_RS13080 or SAP1_RS33310 or SAP1_RS34140 or SAP1_RS30350 or SAP1_RS12505 or SAP1_RS33175 or SAP1_RS37075 or SAP1_RS05195 or SAP1_RS10165

4. 3-hydroxyacyl-[acyl-carrier-protein] dehydratase (n-C5:0) (3HAD50)
   (R)-3-Hydroxypentanoyl-[acyl-carrier protein] -> H2O + trans-pent-2-enoyl-[acyl-carrier protein]  (cytoplasm)

5. enoyl-[acyl-carrier-protein] reductase (NADH) (n-C5:0) (EAR50x)
   H+ + NADH + trans-pent-2-enoyl-[acyl-carrier protein] -> NAD+ + Pentanoyl-ACP (n-C5:0ACP)  (cytoplasm)
   Genes: SAP1_RS12040 or SAP1_RS33315

6. 3-oxoacyl-[acyl-carrier-protein] synthase (n-C7:0) (3OAS70)
   H+ + Malonyl-[acyl-carrier protein] + Pentanoyl-ACP (n-C5:0ACP) -> 3-Oxoheptanoyl-[acyl-carrier protein] + acyl carrier protein + CO2  (cytoplasm)
   Genes: SAP1_RS14805 or SAP1_RS12450 or SAP1_RS29905 or SAP1_RS18985 or SAP1_RS15360 or SAP1_RS12025 or SAP1_RS14805 or SAP1_RS14810 or SAP1_RS18960 or SAP1_RS12450 or SAP1_RS29905 or SAP1_RS18985 or SAP1_RS12445 or SAP1_RS15360 or SAP1_RS12025 or SAP1_RS00960

7. 3-oxoacyl-[acyl-carrier-protein] reductase (n-C7:0) (3OAR70)
   NADPH + 3-Oxoheptanoyl-[acyl-carrier protein] + H+ <-> (R)-3-Hydroxyheptanoyl-[acyl-carrier protein] + NADP+  (cytoplasm)
   Genes: SAP1_RS18925 or SAP1_RS36100 or SAP1_RS10165 or SAP1_RS31685 or SAP1_RS33310 or SAP1_RS34140 or SAP1_RS18390 or SAP1_RS31985 or SAP1_RS34650 or SAP1_RS12505 or SAP1_RS18925 or SAP1_RS36100 or SAP1_RS32025 or SAP1_RS10165 or SAP1_RS13080 or SAP1_RS33310 or SAP1_RS34140 or SAP1_RS30350 or SAP1_RS12505 or SAP1_RS33175 or SAP1_RS37075 or SAP1_RS05195 or SAP1_RS10165

8. 3-hydroxyacyl-[acyl-carrier-protein] dehydratase (n-C7:0) (3HAD70)
   (R)-3-Hydroxyheptanoyl-[acyl-carrier protein] -> trans-hep-2-enoyl-[acyl-carrier protein] + H2O  (cytoplasm)

9. enoyl-[acyl-carrier-protein] reductase (NADH) (n-C7:0) (EAR70x)
   H+ + trans-hep-2-enoyl-[acyl-carrier protein] + NADH -> Heptanoyl-ACP (n-C7:0ACP) + NAD+  (cytoplasm)
   Genes: SAP1_RS12040 or SAP1_RS33315

10. 3-oxoacyl-[acyl-carrier-protein] synthase (n-C9:0) (3OAS90)
   Heptanoyl-ACP (n-C7:0ACP) + H+ + Malonyl-[acyl-carrier protein] -> acyl carrier protein + 3-Oxononanoyl-[acyl-carrier protein] + CO2  (cytoplasm)
   Genes: SAP1_RS14805 or SAP1_RS12450 or SAP1_RS29905 or SAP1_RS18985 or SAP1_RS15360 or SAP1_RS12025 or SAP1_RS14805 or SAP1_RS14810 or SAP1_RS18960 or SAP1_RS12450 or SAP1_RS29905 or SAP1_RS18985 or SAP1_RS12445 or SAP1_RS15360 or SAP1_RS12025 or SAP1_RS00960

11. 3-oxoacyl-[acyl-carrier-protein] reductase (n-C9:0) (3OAR90)
   NADPH + 3-Oxononanoyl-[acyl-carrier protein] + H+ <-> (R)-3-Hydroxynonanoyl-[acyl-carrier protein] + NADP+  (cytoplasm)
   Genes: SAP1_RS18925 or SAP1_RS36100 or SAP1_RS10165 or SAP1_RS31685 or SAP1_RS33310 or SAP1_RS34140 or SAP1_RS18390 or SAP1_RS31985 or SAP1_RS34650 or SAP1_RS12505 or SAP1_RS18925 or SAP1_RS36100 or SAP1_RS32025 or SAP1_RS10165 or SAP1_RS13080 or SAP1_RS33310 or SAP1_RS34140 or SAP1_RS30350 or SAP1_RS12505 or SAP1_RS33175 or SAP1_RS37075 or SAP1_RS05195 or SAP1_RS10165

12. 3-hydroxyacyl-[acyl-carrier-protein] dehydratase (n-C9:0) (3HAD90)
   (R)-3-Hydroxynonanoyl-[acyl-carrier protein] -> trans-non-2-enoyl-[acyl-carrier protein] + H2O  (cytoplasm)

13. enoyl-[acyl-carrier-protein] reductase (NADH) (n-C9:0) (EAR90x)
   H+ + NADH + trans-non-2-enoyl-[acyl-carrier protein] -> Nonanoyl-ACP (n-C9:0ACP) + NAD+  (cytoplasm)
   Genes: SAP1_RS12040 or SAP1_RS33315

14. 3-oxoacyl-[acyl-carrier-protein] synthase (n-C11:0) (3OAS110)
   H+ + Nonanoyl-ACP (n-C9:0ACP) + Malonyl-[acyl-carrier protein] -> acyl carrier protein + 3-Oxoundecanoyl-[acyl-carrier protein] + CO2  (cytoplasm)
   Genes: SAP1_RS14805 or SAP1_RS12450 or SAP1_RS29905 or SAP1_RS18985 or SAP1_RS15360 or SAP1_RS12025 or SAP1_RS14805 or SAP1_RS14810 or SAP1_RS18960 or SAP1_RS12450 or SAP1_RS29905 or SAP1_RS18985 or SAP1_RS12445 or SAP1_RS15360 or SAP1_RS12025 or SAP1_RS00960

15. 3-oxoacyl-[acyl-carrier-protein] reductase (n-C11:0) (3OAR110)
   H+ + NADPH + 3-Oxoundecanoyl-[acyl-carrier protein] <-> NADP+ + (R)-3-Hydroxyundecanoyl-[acyl-carrier protein]  (cytoplasm)
   Genes: SAP1_RS18925 or SAP1_RS36100 or SAP1_RS10165 or SAP1_RS31685 or SAP1_RS33310 or SAP1_RS34140 or SAP1_RS18390 or SAP1_RS31985 or SAP1_RS34650 or SAP1_RS12505 or SAP1_RS18925 or SAP1_RS36100 or SAP1_RS32025 or SAP1_RS10165 or SAP1_RS13080 or SAP1_RS33310 or SAP1_RS34140 or SAP1_RS30350 or SAP1_RS12505 or SAP1_RS33175 or SAP1_RS37075 or SAP1_RS05195 or SAP1_RS10165

16. 3-hydroxyacyl-[acyl-carrier-protein] dehydratase (n-C11:0) (3HAD110)
   (R)-3-Hydroxyundecanoyl-[acyl-carrier protein] -> H2O + trans-undec-2-enoyl-[acyl-carrier protein]  (cytoplasm)

17. enoyl-[acyl-carrier-protein] reductase (NADH) (n-C11:0) (EAR110x)
   trans-undec-2-enoyl-[acyl-carrier protein] + NADH + H+ -> NAD+ + Undecanoyl-ACP (n-C11:0ACP)  (cytoplasm)
   Genes: SAP1_RS12040 or SAP1_RS33315

18. 3-oxoacyl-[acyl-carrier-protein] synthase (n-C13:0) (3OAS130)
   H+ + Undecanoyl-ACP (n-C11:0ACP) + Malonyl-[acyl-carrier protein] -> acyl carrier protein + CO2 + 3-Oxotridecanoyl-[acyl-carrier protein]  (cytoplasm)
   Genes: SAP1_RS14805 or SAP1_RS12450 or SAP1_RS29905 or SAP1_RS18985 or SAP1_RS15360 or SAP1_RS12025 or SAP1_RS14805 or SAP1_RS14810 or SAP1_RS18960 or SAP1_RS12450 or SAP1_RS29905 or SAP1_RS18985 or SAP1_RS12445 or SAP1_RS15360 or SAP1_RS12025 or SAP1_RS00960

19. 3-oxoacyl-[acyl-carrier-protein] reductase (n-C13:0) (3OAR130)
   3-Oxotridecanoyl-[acyl-carrier protein] + H+ + NADPH <-> NADP+ + (R)-3-Hydroxytridecanoyl-[acyl-carrier protein]  (cytoplasm)
   Genes: SAP1_RS18925 or SAP1_RS36100 or SAP1_RS10165 or SAP1_RS31685 or SAP1_RS33310 or SAP1_RS34140 or SAP1_RS18390 or SAP1_RS31985 or SAP1_RS34650 or SAP1_RS12505 or SAP1_RS18925 or SAP1_RS36100 or SAP1_RS32025 or SAP1_RS10165 or SAP1_RS13080 or SAP1_RS33310 or SAP1_RS34140 or SAP1_RS30350 or SAP1_RS12505 or SAP1_RS33175 or SAP1_RS37075 or SAP1_RS05195 or SAP1_RS10165

20. 3-hydroxyacyl-[acyl-carrier-protein] dehydratase (n-C13:0) (3HAD130)
   (R)-3-Hydroxytridecanoyl-[acyl-carrier protein] -> H2O + trans-tridec-2-enoyl-[acyl-carrier protein]  (cytoplasm)

21. enoyl-[acyl-carrier-protein] reductase (NADH) (n-C13:0) (EAR130x)
   H+ + NADH + trans-tridec-2-enoyl-[acyl-carrier protein] -> Tridecanoyl-ACP (n-C13:0ACP) + NAD+  (cytoplasm)
   Genes: SAP1_RS12040 or SAP1_RS33315

22. 3-oxoacyl-[acyl-carrier-protein] synthase (n-C15:0) (3OAS150)
   H+ + Tridecanoyl-ACP (n-C13:0ACP) + Malonyl-[acyl-carrier protein] -> acyl carrier protein + CO2 + 3-Oxopentadecanoyl-[acyl-carrier protein]  (cytoplasm)
   Genes: SAP1_RS14805 or SAP1_RS12450 or SAP1_RS29905 or SAP1_RS18985 or SAP1_RS15360 or SAP1_RS12025 or SAP1_RS14805 or SAP1_RS14810 or SAP1_RS18960 or SAP1_RS12450 or SAP1_RS29905 or SAP1_RS18985 or SAP1_RS12445 or SAP1_RS15360 or SAP1_RS12025 or SAP1_RS00960

23. 3-oxoacyl-[acyl-carrier-protein] reductase (n-C15:0) (3OAR150)
   H+ + 3-Oxopentadecanoyl-[acyl-carrier protein] + NADPH <-> NADP+ + (R)-3-Hydroxypentadecanoyl-[acyl-carrier protein]  (cytoplasm)
   Genes: SAP1_RS18925 or SAP1_RS36100 or SAP1_RS10165 or SAP1_RS31685 or SAP1_RS33310 or SAP1_RS34140 or SAP1_RS18390 or SAP1_RS31985 or SAP1_RS34650 or SAP1_RS12505 or SAP1_RS18925 or SAP1_RS36100 or SAP1_RS32025 or SAP1_RS10165 or SAP1_RS13080 or SAP1_RS33310 or SAP1_RS34140 or SAP1_RS30350 or SAP1_RS12505 or SAP1_RS33175 or SAP1_RS37075 or SAP1_RS05195 or SAP1_RS10165

24. 3-hydroxyacyl-[acyl-carrier-protein] dehydratase (n-C15:0) (3HAD150)
   (R)-3-Hydroxypentadecanoyl-[acyl-carrier protein] -> H2O + trans-pentadec-2-enoyl-[acyl-carrier protein]  (cytoplasm)

25. enoyl-[acyl-carrier-protein] reductase (NADH) (n-C15:0) (EAR150x)
   H+ + trans-pentadec-2-enoyl-[acyl-carrier protein] + NADH -> Pentadecanoyl-ACP (n-C15:0ACP) + NAD+  (cytoplasm)
   Genes: SAP1_RS12040 or SAP1_RS33315

26. 3-oxoacyl-[acyl-carrier-protein] synthase (n-C17:0) (3OAS170)
   H+ + Pentadecanoyl-ACP (n-C15:0ACP) + Malonyl-[acyl-carrier protein] -> acyl carrier protein + CO2 + 3-Oxoheptadecanoyl-[acyl-carrier protein]  (cytoplasm)
   Genes: SAP1_RS14805 or SAP1_RS12450 or SAP1_RS29905 or SAP1_RS18985 or SAP1_RS15360 or SAP1_RS12025 or SAP1_RS14805 or SAP1_RS14810 or SAP1_RS18960 or SAP1_RS12450 or SAP1_RS29905 or SAP1_RS18985 or SAP1_RS12445 or SAP1_RS15360 or SAP1_RS12025 or SAP1_RS00960

27. 3-oxoacyl-[acyl-carrier-protein] reductase (n-C17:0) (3OAR170)
   H+ + 3-Oxoheptadecanoyl-[acyl-carrier protein] + NADPH <-> NADP+ + (R)-3-Hydroxyheptadecanoyl-[acyl-carrier protein]  (cytoplasm)
   Genes: SAP1_RS18925 or SAP1_RS36100 or SAP1_RS10165 or SAP1_RS31685 or SAP1_RS33310 or SAP1_RS34140 or SAP1_RS18390 or SAP1_RS31985 or SAP1_RS34650 or SAP1_RS12505 or SAP1_RS18925 or SAP1_RS36100 or SAP1_RS32025 or SAP1_RS10165 or SAP1_RS13080 or SAP1_RS33310 or SAP1_RS34140 or SAP1_RS30350 or SAP1_RS12505 or SAP1_RS33175 or SAP1_RS37075 or SAP1_RS05195 or SAP1_RS10165

28. enoyl-[acyl-carrier-protein] reductase (NADPH) (n-C15:0) (EAR150y)
   H+ + trans-pentadec-2-enoyl-[acyl-carrier protein] + NADPH -> Pentadecanoyl-ACP (n-C15:0ACP) + NADP+  (cytoplasm)
   Genes: SAP1_RS12040 or SAP1_RS33315

29. enoyl-[acyl-carrier-protein] reductase (NADPH) (n-C13:0) (EAR130y)
   NADPH + H+ + trans-tridec-2-enoyl-[acyl-carrier protein] -> NADP+ + Tridecanoyl-ACP (n-C13:0ACP)  (cytoplasm)
   Genes: SAP1_RS12040 or SAP1_RS33315

30. enoyl-[acyl-carrier-protein] reductase (NADPH) (n-C11:0) (EAR110y)
   H+ + trans-undec-2-enoyl-[acyl-carrier protein] + NADPH -> NADP+ + Undecanoyl-ACP (n-C11:0ACP)  (cytoplasm)
   Genes: SAP1_RS12040 or SAP1_RS33315

31. enoyl-[acyl-carrier-protein] reductase (NADPH) (n-C9:0) (EAR90y)
   NADPH + H+ + trans-non-2-enoyl-[acyl-carrier protein] -> NADP+ + Nonanoyl-ACP (n-C9:0ACP)  (cytoplasm)
   Genes: SAP1_RS12040 or SAP1_RS33315

32. enoyl-[acyl-carrier-protein] reductase (NADPH) (n-C7:0) (EAR70y)
   NADPH + H+ + trans-hep-2-enoyl-[acyl-carrier protein] -> NADP+ + Heptanoyl-ACP (n-C7:0ACP)  (cytoplasm)
   Genes: SAP1_RS12040 or SAP1_RS33315

33. enoyl-[acyl-carrier-protein] reductase (NADPH) (n-C5:0) (EAR50y)
   NADPH + H+ + trans-pent-2-enoyl-[acyl-carrier protein] -> NADP+ + Pentanoyl-ACP (n-C5:0ACP)  (cytoplasm)
   Genes: SAP1_RS12040 or SAP1_RS33315

34. 3-oxoacyl-[acyl-carrier-protein] synthase (ante-iso-C7:0) (3OASai70)
   H+ + Ante-isovaleryl-ACP (ante-iso-C5:0ACP) + Malonyl-[acyl-carrier protein] -> acyl carrier protein + 3-Oxoante-isoheptanoyl-[acyl-carrier protein] + CO2  (cytoplasm)
   Genes: SAP1_RS14805 or SAP1_RS12450 or SAP1_RS29905 or SAP1_RS18985 or SAP1_RS15360 or SAP1_RS12025 or SAP1_RS14805 or SAP1_RS14810 or SAP1_RS18960 or SAP1_RS12450 or SAP1_RS29905 or SAP1_RS18985 or SAP1_RS12445 or SAP1_RS15360 or SAP1_RS12025 or SAP1_RS00960

35. 3-oxoacyl-[acyl-carrier-protein] reductase (ante-iso-C7:0) (3OARai70)
   H+ + 3-Oxoante-isoheptanoyl-[acyl-carrier protein] + NADPH <-> NADP+ + (R)-3-Hydroxyante-isoheptanoyl-[acyl-carrier protein]  (cytoplasm)
   Genes: SAP1_RS18925 or SAP1_RS36100 or SAP1_RS10165 or SAP1_RS31685 or SAP1_RS33310 or SAP1_RS34140 or SAP1_RS18390 or SAP1_RS31985 or SAP1_RS34650 or SAP1_RS12505 or SAP1_RS18925 or SAP1_RS36100 or SAP1_RS32025 or SAP1_RS10165 or SAP1_RS13080 or SAP1_RS33310 or SAP1_RS34140 or SAP1_RS30350 or SAP1_RS12505 or SAP1_RS33175 or SAP1_RS37075 or SAP1_RS05195 or SAP1_RS10165

36. 3-hydroxyacyl-[acyl-carrier-protein] dehydratase (ante-iso-C7:0) (3HADai70)
   (R)-3-Hydroxyante-isoheptanoyl-[acyl-carrier protein] -> H2O + trans-ante-isohep-2-enoyl-[acyl-carrier protein]  (cytoplasm)

37. enoyl-[acyl-carrier-protein] reductase (NADH) (ante-iso-C7:0) (EARai70x)
   H+ + trans-ante-isohep-2-enoyl-[acyl-carrier protein] + NADH -> NAD+ + Ante-isoheptanoyl-ACP (ante-iso-C7:0ACP)  (cytoplasm)
   Genes: SAP1_RS12040 or SAP1_RS33315

38. 3-oxoacyl-[acyl-carrier-protein] synthase (ante-iso-C9:0) (3OASai90)
   H+ + Malonyl-[acyl-carrier protein] + Ante-isoheptanoyl-ACP (ante-iso-C7:0ACP) -> acyl carrier protein + 3-Oxoante-isononanoyl-[acyl-carrier protein] + CO2  (cytoplasm)
   Genes: SAP1_RS14805 or SAP1_RS12450 or SAP1_RS29905 or SAP1_RS18985 or SAP1_RS15360 or SAP1_RS12025 or SAP1_RS14805 or SAP1_RS14810 or SAP1_RS18960 or SAP1_RS12450 or SAP1_RS29905 or SAP1_RS18985 or SAP1_RS12445 or SAP1_RS15360 or SAP1_RS12025 or SAP1_RS00960

39. 3-oxoacyl-[acyl-carrier-protein] reductase (ante-iso-C9:0) (3OARai90)
   H+ + 3-Oxoante-isononanoyl-[acyl-carrier protein] + NADPH <-> NADP+ + (R)-3-Hydroxyante-isononanoyl-[acyl-carrier protein]  (cytoplasm)
   Genes: SAP1_RS18925 or SAP1_RS36100 or SAP1_RS10165 or SAP1_RS31685 or SAP1_RS33310 or SAP1_RS34140 or SAP1_RS18390 or SAP1_RS31985 or SAP1_RS34650 or SAP1_RS12505 or SAP1_RS18925 or SAP1_RS36100 or SAP1_RS32025 or SAP1_RS10165 or SAP1_RS13080 or SAP1_RS33310 or SAP1_RS34140 or SAP1_RS30350 or SAP1_RS12505 or SAP1_RS33175 or SAP1_RS37075 or SAP1_RS05195 or SAP1_RS10165

40. 3-hydroxyacyl-[acyl-carrier-protein] dehydratase (ante-iso-C9:0) (3HADai90)
   (R)-3-Hydroxyante-isononanoyl-[acyl-carrier protein] -> trans-ante-isonon-2-enoyl-[acyl-carrier protein] + H2O  (cytoplasm)

41. enoyl-[acyl-carrier-protein] reductase (NADH) (ante-iso-C9:0) (EARai90x)
   NADH + trans-ante-isonon-2-enoyl-[acyl-carrier protein] + H+ -> Ante-isononanoyl-ACP (ante-iso-C9:0ACP) + NAD+  (cytoplasm)
   Genes: SAP1_RS12040 or SAP1_RS33315

42. 3-oxoacyl-[acyl-carrier-protein] synthase (ante-iso-C11:0) (3OASai110)
   H+ + Ante-isononanoyl-ACP (ante-iso-C9:0ACP) + Malonyl-[acyl-carrier protein] -> 3-Oxoante-isoundecanoyl-[acyl-carrier protein] + CO2 + acyl carrier protein  (cytoplasm)
   Genes: SAP1_RS14805 or SAP1_RS12450 or SAP1_RS29905 or SAP1_RS18985 or SAP1_RS15360 or SAP1_RS12025 or SAP1_RS14805 or SAP1_RS14810 or SAP1_RS18960 or SAP1_RS12450 or SAP1_RS29905 or SAP1_RS18985 or SAP1_RS12445 or SAP1_RS15360 or SAP1_RS12025 or SAP1_RS00960

43. 3-oxoacyl-[acyl-carrier-protein] reductase (ante-iso-C11:0) (3OARai110)
   3-Oxoante-isoundecanoyl-[acyl-carrier protein] + H+ + NADPH <-> NADP+ + (R)-3-Hydroxyante-isoundecanoyl-[acyl-carrier protein]  (cytoplasm)
   Genes: SAP1_RS18925 or SAP1_RS36100 or SAP1_RS10165 or SAP1_RS31685 or SAP1_RS33310 or SAP1_RS34140 or SAP1_RS18390 or SAP1_RS31985 or SAP1_RS34650 or SAP1_RS12505 or SAP1_RS18925 or SAP1_RS36100 or SAP1_RS32025 or SAP1_RS10165 or SAP1_RS13080 or SAP1_RS33310 or SAP1_RS34140 or SAP1_RS30350 or SAP1_RS12505 or SAP1_RS33175 or SAP1_RS37075 or SAP1_RS05195 or SAP1_RS10165

44. 3-hydroxyacyl-[acyl-carrier-protein] dehydratase (ante-iso-C11:0) (3HADai110)
   (R)-3-Hydroxyante-isoundecanoyl-[acyl-carrier protein] -> trans-ante-isoundec-2-enoyl-[acyl-carrier protein] + H2O  (cytoplasm)

45. enoyl-[acyl-carrier-protein] reductase (NADH) (ante-iso-C11:0) (EARai110x)
   H+ + NADH + trans-ante-isoundec-2-enoyl-[acyl-carrier protein] -> NAD+ + Ante-isoundecanoyl-ACP (ante-iso-C11:0ACP)  (cytoplasm)
   Genes: SAP1_RS12040 or SAP1_RS33315

46. 3-oxoacyl-[acyl-carrier-protein] synthase (ante-iso-C13:0) (3OASai130)
   H+ + Malonyl-[acyl-carrier protein] + Ante-isoundecanoyl-ACP (ante-iso-C11:0ACP) -> acyl carrier protein + 3-Oxoante-isotridecanoyl-[acyl-carrier protein] + CO2  (cytoplasm)
   Genes: SAP1_RS14805 or SAP1_RS12450 or SAP1_RS29905 or SAP1_RS18985 or SAP1_RS15360 or SAP1_RS12025 or SAP1_RS14805 or SAP1_RS14810 or SAP1_RS18960 or SAP1_RS12450 or SAP1_RS29905 or SAP1_RS18985 or SAP1_RS12445 or SAP1_RS15360 or SAP1_RS12025 or SAP1_RS00960

47. 3-oxoacyl-[acyl-carrier-protein] reductase (ante-iso-C13:0) (3OARai130)
   NADPH + H+ + 3-Oxoante-isotridecanoyl-[acyl-carrier protein] <-> NADP+ + (R)-3-Hydroxyante-isotridecanoyl-[acyl-carrier protein]  (cytoplasm)
   Genes: SAP1_RS18925 or SAP1_RS36100 or SAP1_RS10165 or SAP1_RS31685 or SAP1_RS33310 or SAP1_RS34140 or SAP1_RS18390 or SAP1_RS31985 or SAP1_RS34650 or SAP1_RS12505 or SAP1_RS18925 or SAP1_RS36100 or SAP1_RS32025 or SAP1_RS10165 or SAP1_RS13080 or SAP1_RS33310 or SAP1_RS34140 or SAP1_RS30350 or SAP1_RS12505 or SAP1_RS33175 or SAP1_RS37075 or SAP1_RS05195 or SAP1_RS10165

48. 3-hydroxyacyl-[acyl-carrier-protein] dehydratase (ante-iso-C13:0) (3HADai130)
   (R)-3-Hydroxyante-isotridecanoyl-[acyl-carrier protein] -> trans-ante-isotridec-2-enoyl-[acyl-carrier protein] + H2O  (cytoplasm)

49. enoyl-[acyl-carrier-protein] reductase (NADH) (ante-iso-C13:0) (EARai130x)
   H+ + NADH + trans-ante-isotridec-2-enoyl-[acyl-carrier protein] -> NAD+ + Ante-isotridecanoyl-ACP (ante-iso-C13:0ACP)  (cytoplasm)
   Genes: SAP1_RS12040 or SAP1_RS33315

50. 3-oxoacyl-[acyl-carrier-protein] synthase (ante-iso-C15:0) (3OASai150)
   H+ + Ante-isotridecanoyl-ACP (ante-iso-C13:0ACP) + Malonyl-[acyl-carrier protein] -> acyl carrier protein + 3-Oxoante-isopentadecanoyl-[acyl-carrier protein] + CO2  (cytoplasm)
   Genes: SAP1_RS14805 or SAP1_RS12450 or SAP1_RS29905 or SAP1_RS18985 or SAP1_RS15360 or SAP1_RS12025 or SAP1_RS14805 or SAP1_RS14810 or SAP1_RS18960 or SAP1_RS12450 or SAP1_RS29905 or SAP1_RS18985 or SAP1_RS12445 or SAP1_RS15360 or SAP1_RS12025 or SAP1_RS00960

51. 3-oxoacyl-[acyl-carrier-protein] reductase (ante-iso-C15:0) (3OARai150)
   H+ + 3-Oxoante-isopentadecanoyl-[acyl-carrier protein] + NADPH <-> NADP+ + (R)-3-Hydroxyante-isopentadecanoyl-[acyl-carrier protein]  (cytoplasm)
   Genes: SAP1_RS18925 or SAP1_RS36100 or SAP1_RS10165 or SAP1_RS31685 or SAP1_RS33310 or SAP1_RS34140 or SAP1_RS18390 or SAP1_RS31985 or SAP1_RS34650 or SAP1_RS12505 or SAP1_RS18925 or SAP1_RS36100 or SAP1_RS32025 or SAP1_RS10165 or SAP1_RS13080 or SAP1_RS33310 or SAP1_RS34140 or SAP1_RS30350 or SAP1_RS12505 or SAP1_RS33175 or SAP1_RS37075 or SAP1_RS05195 or SAP1_RS10165

52. 3-hydroxyacyl-[acyl-carrier-protein] dehydratase (ante-iso-C15:0) (3HADai150)
   (R)-3-Hydroxyante-isopentadecanoyl-[acyl-carrier protein] -> H2O + trans-ante-isopentadec-2-enoyl-[acyl-carrier protein]  (cytoplasm)

53. enoyl-[acyl-carrier-protein] reductase (NADH) (ante-iso-C15:0) (EARai150x)
   H+ + trans-ante-isopentadec-2-enoyl-[acyl-carrier protein] + NADH -> Ante-isopentadecanoyl-ACP (ante-iso-C15:0ACP) + NAD+  (cytoplasm)
   Genes: SAP1_RS12040 or SAP1_RS33315

54. 3-oxoacyl-[acyl-carrier-protein] synthase (ante-iso-C17:0) (3OASai170)
   H+ + Ante-isopentadecanoyl-ACP (ante-iso-C15:0ACP) + Malonyl-[acyl-carrier protein] -> acyl carrier protein + 3-Oxoante-isoheptadecanoyl-[acyl-carrier protein] + CO2  (cytoplasm)
   Genes: SAP1_RS14805 or SAP1_RS12450 or SAP1_RS29905 or SAP1_RS18985 or SAP1_RS15360 or SAP1_RS12025 or SAP1_RS14805 or SAP1_RS14810 or SAP1_RS18960 or SAP1_RS12450 or SAP1_RS29905 or SAP1_RS18985 or SAP1_RS12445 or SAP1_RS15360 or SAP1_RS12025 or SAP1_RS00960

55. 3-oxoacyl-[acyl-carrier-protein] reductase (ante-iso-C17:0) (3OARai170)
   NADPH + 3-Oxoante-isoheptadecanoyl-[acyl-carrier protein] + H+ <-> NADP+ + (R)-3-Hydroxyante-isoheptadecanoyl-[acyl-carrier protein]  (cytoplasm)
   Genes: SAP1_RS18925 or SAP1_RS36100 or SAP1_RS10165 or SAP1_RS31685 or SAP1_RS33310 or SAP1_RS34140 or SAP1_RS18390 or SAP1_RS31985 or SAP1_RS34650 or SAP1_RS12505 or SAP1_RS18925 or SAP1_RS36100 or SAP1_RS32025 or SAP1_RS10165 or SAP1_RS13080 or SAP1_RS33310 or SAP1_RS34140 or SAP1_RS30350 or SAP1_RS12505 or SAP1_RS33175 or SAP1_RS37075 or SAP1_RS05195 or SAP1_RS10165

56. 3-hydroxyacyl-[acyl-carrier-protein] dehydratase (ante-iso-C17:0) (3HADai170)
   (R)-3-Hydroxyante-isoheptadecanoyl-[acyl-carrier protein] -> H2O + trans-ante-isoheptadec-2-enoyl-[acyl-carrier protein]  (cytoplasm)

57. enoyl-[acyl-carrier-protein] reductase (NADH) (ante-iso-C17:0) (EARai170x)
   H+ + trans-ante-isoheptadec-2-enoyl-[acyl-carrier protein] + NADH -> NAD+ + Ante-isoheptadecanoyl-ACP (ante-iso-C17:0ACP)  (cytoplasm)
   Genes: SAP1_RS12040 or SAP1_RS33315

58. enoyl-[acyl-carrier-protein] reductase (NADPH) (ante-iso-C17:0) (EARai170y)
   NADPH + trans-ante-isoheptadec-2-enoyl-[acyl-carrier protein] + H+ -> NADP+ + Ante-isoheptadecanoyl-ACP (ante-iso-C17:0ACP)  (cytoplasm)
   Genes: SAP1_RS12040 or SAP1_RS33315

59. enoyl-[acyl-carrier-protein] reductase (NADPH) (ante-iso-C15:0) (EARai150y)
   NADPH + trans-ante-isopentadec-2-enoyl-[acyl-carrier protein] + H+ -> NADP+ + Ante-isopentadecanoyl-ACP (ante-iso-C15:0ACP)  (cytoplasm)
   Genes: SAP1_RS12040 or SAP1_RS33315

60. enoyl-[acyl-carrier-protein] reductase (NADPH) (ante-iso-C13:0) (EARai130y)
   NADPH + H+ + trans-ante-isotridec-2-enoyl-[acyl-carrier protein] -> NADP+ + Ante-isotridecanoyl-ACP (ante-iso-C13:0ACP)  (cytoplasm)
   Genes: SAP1_RS12040 or SAP1_RS33315

61. enoyl-[acyl-carrier-protein] reductase (NADPH) (ante-iso-C11:0) (EARai110y)
   H+ + NADPH + trans-ante-isoundec-2-enoyl-[acyl-carrier protein] -> Ante-isoundecanoyl-ACP (ante-iso-C11:0ACP) + NADP+  (cytoplasm)
   Genes: SAP1_RS12040 or SAP1_RS33315

62. enoyl-[acyl-carrier-protein] reductase (NADPH) (ante-iso-C9:0) (EARai90y)
   H+ + trans-ante-isonon-2-enoyl-[acyl-carrier protein] + NADPH -> NADP+ + Ante-isononanoyl-ACP (ante-iso-C9:0ACP)  (cytoplasm)
   Genes: SAP1_RS12040 or SAP1_RS33315

63. enoyl-[acyl-carrier-protein] reductase (NADPH) (ante-iso-C7:0) (EARai70y)
   trans-ante-isohep-2-enoyl-[acyl-carrier protein] + H+ + NADPH -> NADP+ + Ante-isoheptanoyl-ACP (ante-iso-C7:0ACP)  (cytoplasm)
   Genes: SAP1_RS12040 or SAP1_RS33315

64. 3-oxoacyl-[acyl-carrier-protein] synthase (iso-C6:0) (3OASi60)
   H+ + Malonyl-[acyl-carrier protein] + Isobutyryl-ACP (iso-C4:0ACP) -> acyl carrier protein + 3-Oxoisohexanoyl-[acyl-carrier protein] + CO2  (cytoplasm)
   Genes: SAP1_RS14805 or SAP1_RS12450 or SAP1_RS29905 or SAP1_RS18985 or SAP1_RS15360 or SAP1_RS12025 or SAP1_RS14805 or SAP1_RS14810 or SAP1_RS18960 or SAP1_RS12450 or SAP1_RS29905 or SAP1_RS18985 or SAP1_RS12445 or SAP1_RS15360 or SAP1_RS12025 or SAP1_RS00960

65. 3-oxoacyl-[acyl-carrier-protein] reductase (iso-C6:0) (3OARi60)
   NADPH + 3-Oxoisohexanoyl-[acyl-carrier protein] + H+ <-> (R)-3-Hydroxyisohexanoyl-[acyl-carrier protein] + NADP+  (cytoplasm)
   Genes: SAP1_RS18925 or SAP1_RS36100 or SAP1_RS10165 or SAP1_RS31685 or SAP1_RS33310 or SAP1_RS34140 or SAP1_RS18390 or SAP1_RS31985 or SAP1_RS34650 or SAP1_RS12505 or SAP1_RS18925 or SAP1_RS36100 or SAP1_RS32025 or SAP1_RS10165 or SAP1_RS13080 or SAP1_RS33310 or SAP1_RS34140 or SAP1_RS30350 or SAP1_RS12505 or SAP1_RS33175 or SAP1_RS37075 or SAP1_RS05195 or SAP1_RS10165

66. 3-hydroxyacyl-[acyl-carrier-protein] dehydratase (iso-C6:0) (3HADi60)
   (R)-3-Hydroxyisohexanoyl-[acyl-carrier protein] -> trans-isohex-2-enoyl-[acyl-carrier protein] + H2O  (cytoplasm)

67. enoyl-[acyl-carrier-protein] reductase (NADH) (iso-C6:0) (EARi60x)
   H+ + NADH + trans-isohex-2-enoyl-[acyl-carrier protein] -> NAD+ + Isohexanoyl-ACP (iso-C6:0ACP)  (cytoplasm)
   Genes: SAP1_RS12040 or SAP1_RS33315

68. 3-oxoacyl-[acyl-carrier-protein] synthase (iso-C8:0) (3OASi80)
   H+ + Isohexanoyl-ACP (iso-C6:0ACP) + Malonyl-[acyl-carrier protein] -> acyl carrier protein + 3-Oxoisooctanoyl-[acyl-carrier protein] + CO2  (cytoplasm)
   Genes: SAP1_RS14805 or SAP1_RS12450 or SAP1_RS29905 or SAP1_RS18985 or SAP1_RS15360 or SAP1_RS12025 or SAP1_RS14805 or SAP1_RS14810 or SAP1_RS18960 or SAP1_RS12450 or SAP1_RS29905 or SAP1_RS18985 or SAP1_RS12445 or SAP1_RS15360 or SAP1_RS12025 or SAP1_RS00960

69. 3-oxoacyl-[acyl-carrier-protein] reductase (iso-C8:0) (3OARi80)
   NADPH + H+ + 3-Oxoisooctanoyl-[acyl-carrier protein] <-> (R)-3-Hydroxyisooctanoyl-[acyl-carrier protein] + NADP+  (cytoplasm)
   Genes: SAP1_RS18925 or SAP1_RS36100 or SAP1_RS10165 or SAP1_RS31685 or SAP1_RS33310 or SAP1_RS34140 or SAP1_RS18390 or SAP1_RS31985 or SAP1_RS34650 or SAP1_RS12505 or SAP1_RS18925 or SAP1_RS36100 or SAP1_RS32025 or SAP1_RS10165 or SAP1_RS13080 or SAP1_RS33310 or SAP1_RS34140 or SAP1_RS30350 or SAP1_RS12505 or SAP1_RS33175 or SAP1_RS37075 or SAP1_RS05195 or SAP1_RS10165

70. 3-hydroxyacyl-[acyl-carrier-protein] dehydratase (iso-C8:0) (3HADi80)
   (R)-3-Hydroxyisooctanoyl-[acyl-carrier protein] -> H2O + trans-isooct-2-enoyl-[acyl-carrier protein]  (cytoplasm)

71. enoyl-[acyl-carrier-protein] reductase (NADH) (iso-C8:0) (EARi80x)
   H+ + trans-isooct-2-enoyl-[acyl-carrier protein] + NADH -> NAD+ + Isooctanoyl-ACP (iso-C8:0ACP)  (cytoplasm)
   Genes: SAP1_RS12040 or SAP1_RS33315

72. 3-oxoacyl-[acyl-carrier-protein] synthase (iso-C10:0) (3OASi100)
   H+ + Malonyl-[acyl-carrier protein] + Isooctanoyl-ACP (iso-C8:0ACP) -> acyl carrier protein + 3-Oxoisodecanoyl-[acyl-carrier protein] + CO2  (cytoplasm)
   Genes: SAP1_RS14805 or SAP1_RS12450 or SAP1_RS29905 or SAP1_RS18985 or SAP1_RS15360 or SAP1_RS12025 or SAP1_RS14805 or SAP1_RS14810 or SAP1_RS18960 or SAP1_RS12450 or SAP1_RS29905 or SAP1_RS18985 or SAP1_RS12445 or SAP1_RS15360 or SAP1_RS12025 or SAP1_RS00960

73. 3-oxoacyl-[acyl-carrier-protein] reductase (iso-C10:0) (3OARi100)
   H+ + 3-Oxoisodecanoyl-[acyl-carrier protein] + NADPH <-> NADP+ + (R)-3-Hydroxyisodecanoyl-[acyl-carrier protein]  (cytoplasm)
   Genes: SAP1_RS18925 or SAP1_RS36100 or SAP1_RS10165 or SAP1_RS31685 or SAP1_RS33310 or SAP1_RS34140 or SAP1_RS18390 or SAP1_RS31985 or SAP1_RS34650 or SAP1_RS12505 or SAP1_RS18925 or SAP1_RS36100 or SAP1_RS32025 or SAP1_RS10165 or SAP1_RS13080 or SAP1_RS33310 or SAP1_RS34140 or SAP1_RS30350 or SAP1_RS12505 or SAP1_RS33175 or SAP1_RS37075 or SAP1_RS05195 or SAP1_RS10165

74. 3-hydroxyacyl-[acyl-carrier-protein] dehydratase (iso-C10:0) (3HADi100)
   (R)-3-Hydroxyisodecanoyl-[acyl-carrier protein] -> trans-isodec-2-enoyl-[acyl-carrier protein] + H2O  (cytoplasm)

75. enoyl-[acyl-carrier-protein] reductase (NADH) (iso-C10:0) (EARi100x)
   NADH + trans-isodec-2-enoyl-[acyl-carrier protein] + H+ -> Isodecanoyl-ACP (iso-C10:0ACP) + NAD+  (cytoplasm)
   Genes: SAP1_RS12040 or SAP1_RS33315

76. 3-oxoacyl-[acyl-carrier-protein] synthase (iso-C12:0) (3OASi120)
   H+ + Isodecanoyl-ACP (iso-C10:0ACP) + Malonyl-[acyl-carrier protein] -> acyl carrier protein + 3-Oxoisododecanoyl-[acyl-carrier protein] + CO2  (cytoplasm)
   Genes: SAP1_RS14805 or SAP1_RS12450 or SAP1_RS29905 or SAP1_RS18985 or SAP1_RS15360 or SAP1_RS12025 or SAP1_RS14805 or SAP1_RS14810 or SAP1_RS18960 or SAP1_RS12450 or SAP1_RS29905 or SAP1_RS18985 or SAP1_RS12445 or SAP1_RS15360 or SAP1_RS12025 or SAP1_RS00960

77. 3-oxoacyl-[acyl-carrier-protein] reductase (iso-C12:0) (3OARi120)
   NADPH + 3-Oxoisododecanoyl-[acyl-carrier protein] + H+ <-> NADP+ + (R)-3-Hydroxyisododecanoyl-[acyl-carrier protein]  (cytoplasm)
   Genes: SAP1_RS18925 or SAP1_RS36100 or SAP1_RS10165 or SAP1_RS31685 or SAP1_RS33310 or SAP1_RS34140 or SAP1_RS18390 or SAP1_RS31985 or SAP1_RS34650 or SAP1_RS12505 or SAP1_RS18925 or SAP1_RS36100 or SAP1_RS32025 or SAP1_RS10165 or SAP1_RS13080 or SAP1_RS33310 or SAP1_RS34140 or SAP1_RS30350 or SAP1_RS12505 or SAP1_RS33175 or SAP1_RS37075 or SAP1_RS05195 or SAP1_RS10165

78. 3-hydroxyacyl-[acyl-carrier-protein] dehydratase (iso-C12:0) (3HADi120)
   (R)-3-Hydroxyisododecanoyl-[acyl-carrier protein] -> H2O + trans-isododec-2-enoyl-[acyl-carrier protein]  (cytoplasm)

79. enoyl-[acyl-carrier-protein] reductase (NADH) (iso-C12:0) (EARi120x)
   H+ + NADH + trans-isododec-2-enoyl-[acyl-carrier protein] -> Isododecanoyl-ACP (iso-C12:0ACP) + NAD+  (cytoplasm)
   Genes: SAP1_RS12040 or SAP1_RS33315

80. 3-oxoacyl-[acyl-carrier-protein] synthase (iso-C14:0) (3OASi140)
   H+ + Isododecanoyl-ACP (iso-C12:0ACP) + Malonyl-[acyl-carrier protein] -> acyl carrier protein + 3-Oxoisotetradecanoyl-[acyl-carrier protein] + CO2  (cytoplasm)
   Genes: SAP1_RS14805 or SAP1_RS12450 or SAP1_RS29905 or SAP1_RS18985 or SAP1_RS15360 or SAP1_RS12025 or SAP1_RS14805 or SAP1_RS14810 or SAP1_RS18960 or SAP1_RS12450 or SAP1_RS29905 or SAP1_RS18985 or SAP1_RS12445 or SAP1_RS15360 or SAP1_RS12025 or SAP1_RS00960